AGORA2 Helicobacter pylori NQ4099: Purine synthesis
Organism: Helicobacter pylori NQ4099
11 reactions and 6 genes.
Reactions are grouped by the subsystem they have in other AGORA2 strains.

reaction | equation | compartment | EC | gene rule | PMID
adenylsuccinate lyase | N6-(1,2-Dicarboxyethyl)-AMP <-> AMP + Fumarate | cytoplasm | 4.3.2.2 | AYS69_RS06070 or WP_000893930.1 or WP_000893930.1 or AYS69_RS06070 | -
adenylosuccinate lyase | (S)-2-[5-Amino-1-(5-phospho-D-ribosyl)imidazole-4-carboxamido]succinate <-> 5-Amino-1-(5-Phospho-D-ribosyl)imidazole-4-carboxamide + Fumarate | cytoplasm | 4.3.2.2 | AYS69_RS06070 or WP_000893930.1 or WP_000893930.1 or AYS69_RS06070 | -
Phosphoribosylaminoimidazolecarboxamide Formyltransferase | 10-Formyltetrahydrofolate + 5-Amino-1-(5-Phospho-D-ribosyl)imidazole-4-carboxamide <-> 5-Formamido-1-(5-phospho-D-ribosyl)imidazole-4-carboxamide + 5,6,7,8-Tetrahydrofolate | cytoplasm | 2.1.2.3 | - | -
IMP Cyclohydrolase | Water + IMP <-> 5-Formamido-1-(5-phospho-D-ribosyl)imidazole-4-carboxamide | cytoplasm | 2.1.2.3, 3.5.4.10 | - | -
Glutamine Phosphoribosyldiphosphate Amidotransferase | L-glutamine + Water + 5-Phospho-alpha-D-ribose 1-diphosphate -> L-glutamate + Diphosphate + 5-Phospho-beta-D-ribosylamine | cytoplasm | 2.4.2.14 | WP_000658936.1 or AYS69_RS06955 | -
phosphoribosylglycinamide synthetase | ATP + Glycine + 5-Phospho-beta-D-ribosylamine -> ADP + N1-(5-Phospho-D-ribosyl)glycinamide + proton + hydrogenphosphate | cytoplasm | 6.3.4.13 | 992026.3.1375.peg | -
phosphoribosylglycinamide formyltransferase, irreversible | 10-Formyltetrahydrofolate + N1-(5-Phospho-D-ribosyl)glycinamide -> N2-Formyl-N1-(5-phospho-D-ribosyl)glycinamide + proton + 5,6,7,8-Tetrahydrofolate | cytoplasm | 2.1.2.2 | - | -
Phosphoribosylformylglycinamidine Synthase | ATP + N2-Formyl-N1-(5-phospho-D-ribosyl)glycinamide + L-glutamine + Water -> ADP + 2-(Formamido)-N1-(5-phospho-D-ribosyl)acetamidine + L-glutamate + proton + hydrogenphosphate | cytoplasm | 6.3.5.3 | - | -
phosphoribosylaminoimidazole synthase | ATP + 2-(Formamido)-N1-(5-phospho-D-ribosyl)acetamidine -> ADP + 5-amino-1-(5-phospho-D-ribosyl)imidazole + 2 proton + hydrogenphosphate | cytoplasm | 6.3.3.1 | 992026.3.1262_11.peg | -
Phosphoribosylaminoimidazole carboxylase | 5-amino-1-(5-phospho-D-ribosyl)imidazole + ATP + Bicarbonate -> 5-amino-1-(5-phospho-D-ribosyl)imidazole-4-carboxylate + ADP + proton + hydrogenphosphate | cytoplasm | 4.1.1.21 | - | -
phosphoribosylaminoimidazolesuccinocarboxamide synthase | 5-amino-1-(5-phospho-D-ribosyl)imidazole-4-carboxylate + L-aspartate + ATP -> (S)-2-[5-Amino-1-(5-phospho-D-ribosyl)imidazole-4-carboxamido]succinate + ADP + proton + hydrogenphosphate | cytoplasm | 6.3.2.6 | - | -

Genes: AYS69_RS06070, WP_000893930.1, WP_000658936.1, AYS69_RS06955, 992026.3.1375.peg, 992026.3.1262_11.peg